Staphylococcus_aureus_subsp._aureus_N315_SEED_model (yw595/SEED): Folate biosynthesis
Organism: Staphylococcus aureus subsp. aureus N315
10 reactions and 9 genes.
The model file names no subsystems; reactions are grouped by the subsystem or pathway that their identifiers have in BiGG, VMH, KEGG or MetaCyc, so a group may be only a fragment of its pathway.

1. chorismate:L-glutamine aminotransferase, EC 2.6.1.85
   L-Glutamine + Chorismate ⇌ L-Glutamate + ADC  (cytosol)
   Genes: peg.685

2. 7,8-dihydropteroate:L-glutamate ligase (ADP-forming), EC 6.3.2.17
   ATP + L-Glutamate + Dihydropteroate → ADP + Phosphate + H+ + Dihydrofolate  (cytosol)
   Genes: peg.1536

3. 4-amino-4-deoxychorismate pyruvate-lyase, EC 4.1.3.38
   ADC → Pyruvate + H+ + ABEE  (cytosol)
   Genes: peg.686

4. 2-Amino-4-hydroxy-6-hydroxymethyl-7,8-dihydropteridine-, EC 2.5.1.15
   ABEE + 2-Amino-4-hydroxy-6-hydroxymethyl-7-8-dihydropteridinediphosphate → PPi + Dihydropteroate  (cytosol)
   Genes: peg.485

5. 2-Amino-4-hydroxy-6-(erythro-1,2,3-trihydroxypropyl), EC 3.1.3.1
   3 H2O + 7,8-Dihydroneopterin 3'-triphosphate → 3 Phosphate + 3 H+ + Dihydroneopterin  (cytosol)
   Genes: peg.2507

6. 2-Amino-4-hydroxy-6-(D-erythro-1,2,3-trihydroxypropyl)-7,8-, EC 4.1.2.25
   Dihydroneopterin ⇌ Glycolaldehyde + 6-hydroxymethyl dihydropterin  (cytosol)
   Genes: peg.486

7. ATP:2-amino-4-hydroxy-6-hydroxymethyl-7,8-dihydropteridine, EC 2.7.6.3
   ATP + 6-hydroxymethyl dihydropterin ⇌ AMP + 2-Amino-4-hydroxy-6-hydroxymethyl-7-8-dihydropteridinediphosphate  (cytosol)
   Genes: peg.487

8. Dihydroneopterin triphosphate pyrophosphatase, EC 3.6.1.-
   H2O + 7,8-Dihydroneopterin 3'-triphosphate → PPi + Dihydroneopterin phosphate  (cytosol)
   Genes: peg.1358

9. Dihydroneopterin monophosphate dephosphorylase, EC 3.6.1.-
   H2O + Dihydroneopterin phosphate → Phosphate + H+ + Dihydroneopterin  (cytosol)
   Genes: peg.1358

10. 2-Amino-4-hydroxy-6-(erythro-1,2,3-trihydroxypropyl), EC 4.2.3.12
   7,8-Dihydroneopterin 3'-triphosphate ⇌ H+ + Triphosphate + 6-Pyruvoyltetrahydropterin  (cytosol)
   Genes: peg.682

Genes: peg.686, peg.685, peg.2507, peg.1536, peg.486, peg.485, peg.1358, peg.487, peg.682